# Carbon metabolism - Paraburkholderia sprentiae
KEGG pathway pspw01200
Organism: Paraburkholderia sprentiae (Prokaryotes > Bacteria > Betaproteobacteria > Paraburkholderia)
Genes are placed on KEGG's reference pathway by orthology. The organism may not use every step.
Class: Pathway map

## Reductive pentose phosphate cycle (Calvin cycle) (module M00165, complete in this genome)
1. CO2 + D-Ribulose 1,5-bisphosphate => 3-Phospho-D-glycerate. D-Ribulose 1,5-bisphosphate + CO2 + H2O <=> 2 3-Phospho-D-glycerate (R00024, EC 4.1.1.39). Catalysed by ribulose-bisphosphate carboxylase large chain: BJG93_19470; ribulose-bisphosphate carboxylase small chain: BJG93_19465.
2. 3-Phospho-D-glycerate <=> 3-Phospho-D-glyceroyl phosphate. ATP + 3-Phospho-D-glycerate <=> ADP + 3-Phospho-D-glyceroyl phosphate (R01512, EC 2.7.2.3). Catalysed by phosphoglycerate kinase: BJG93_15935.
3. 3-Phospho-D-glyceroyl phosphate <=> D-Glyceraldehyde 3-phosphate. D-Glyceraldehyde 3-phosphate + Orthophosphate + NAD+ <=> 3-Phospho-D-glyceroyl phosphate + NADH + H+ (R01061, EC 1.2.1.12). Catalysed by glyceraldehyde 3-phosphate dehydrogenase (phosphorylating): gap (BJG93_15380).
4. D-Glyceraldehyde 3-phosphate <=> Glycerone phosphate (R01015, EC 5.3.1.1). Catalysed by triosephosphate isomerase (TIM): tpiA (BJG93_07885).
5. D-Glyceraldehyde 3-phosphate + Glycerone phosphate <=> D-Fructose 1,6-bisphosphate. D-Fructose 1,6-bisphosphate <=> Glycerone phosphate + D-Glyceraldehyde 3-phosphate (R01068, EC 4.1.2.13). Catalysed by fructose-bisphosphate aldolase, class I: BJG93_26630; fructose-bisphosphate aldolase, class II: fba (BJG93_15945), fba (BJG93_19445).
6. D-Fructose 1,6-bisphosphate => D-Fructose 6-phosphate. D-Fructose 1,6-bisphosphate + H2O <=> D-Fructose 6-phosphate + Orthophosphate (R00762, EC 3.1.3.11). Catalysed by fructose-1,6-bisphosphatase I / sedoheptulose-1,7-bisphosphatase: BJG93_19455; fructose-1,6-bisphosphatase I: BJG93_00900.
7. D-Fructose 6-phosphate + D-Glyceraldehyde 3-phosphate <=> D-Erythrose 4-phosphate + D-Xylulose 5-phosphate (R01067, EC 2.2.1.1). Catalysed by transketolase: tkt (BJG93_15375), tkt (BJG93_26495), BJG93_28290, BJG93_28295.
8. D-Erythrose 4-phosphate + Glycerone phosphate => Sedoheptulose 1,7-bisphosphate. Sedoheptulose 1,7-bisphosphate <=> Glycerone phosphate + D-Erythrose 4-phosphate (R01829, EC 4.1.2.13). Catalysed by fructose-bisphosphate aldolase, class I: BJG93_26630; fructose-bisphosphate aldolase, class II: fba.
9. From the product of step 7: D-Erythrose 4-phosphate + D-Fructose 6-phosphate <=> Sedoheptulose 7-phosphate + D-Glyceraldehyde 3-phosphate. Sedoheptulose 7-phosphate + D-Glyceraldehyde 3-phosphate <=> D-Erythrose 4-phosphate + D-Fructose 6-phosphate (R08575, EC 2.2.1.2). Catalysed by transaldolase: tal (BJG93_08435).
10. From the product of step 8: Sedoheptulose 1,7-bisphosphate => Sedoheptulose 7-phosphate. Sedoheptulose 1,7-bisphosphate + H2O <=> Sedoheptulose 7-phosphate + Orthophosphate (R01845, EC 3.1.3.11, 3.1.3.37). Catalysed by fructose-1,6-bisphosphatase I / sedoheptulose-1,7-bisphosphatase: BJG93_19455.
11. Sedoheptulose 7-phosphate + D-Glyceraldehyde 3-phosphate <=> D-Ribose 5-phosphate + D-Xylulose 5-phosphate (R01641, EC 2.2.1.1). Catalysed by transketolase: tkt, BJG93_28290, BJG93_28295.
12. D-Ribose 5-phosphate <=> D-Ribulose 5-phosphate (R01056, EC 5.3.1.6). Catalysed by ribose 5-phosphate isomerase A: rpiA (BJG93_06430).
13. From the product of step 11: D-Xylulose 5-phosphate <=> D-Ribulose 5-phosphate. D-Ribulose 5-phosphate <=> D-Xylulose 5-phosphate (R01529, EC 5.1.3.1). Catalysed by ribulose-phosphate 3-epimerase: rpe (BJG93_14860), rpe (BJG93_19440).
14. D-Ribulose 5-phosphate => D-Ribulose 1,5-bisphosphate. ATP + D-Ribulose 5-phosphate <=> ADP + D-Ribulose 1,5-bisphosphate (R01523, EC 2.7.1.19). Catalysed by phosphoribulokinase: BJG93_19450.

## Pentose phosphate pathway (Pentose phosphate cycle) (module M00004, complete in this genome)
1. beta-D-Glucose 6-phosphate => D-Glucono-1,5-lactone 6-phosphate. beta-D-Glucose 6-phosphate + NADP+ <=> D-Glucono-1,5-lactone 6-phosphate + NADPH + H+ (R02736, EC 1.1.1.363, 1.1.1.49). Catalysed by glucose-6-phosphate 1-dehydrogenase: zwf (BJG93_09020), zwf (BJG93_16940), zwf (BJG93_21955). Alternatively: beta-D-Glucose 6-phosphate + NAD+ <=> D-Glucono-1,5-lactone 6-phosphate + NADH + H+ (R10907, EC 1.1.1.363). Catalysed by glucose-6-phosphate 1-dehydrogenase: zwf.
2. D-Glucono-1,5-lactone 6-phosphate => 6-Phospho-D-gluconate. D-Glucono-1,5-lactone 6-phosphate + H2O <=> 6-Phospho-D-gluconate (R02035, EC 3.1.1.31). Catalysed by 6-phosphogluconolactonase: pgl (BJG93_09025); 6-phosphogluconolactonase: BJG93_08370, BJG93_19235, BJG93_20040.
3. 6-Phospho-D-gluconate => D-Ribulose 5-phosphate. 6-Phospho-D-gluconate + NADP+ <=> D-Ribulose 5-phosphate + CO2 + NADPH + H+ (R01528, EC 1.1.1.44). Catalysed by 6-phosphogluconate dehydrogenase: gndA (BJG93_18575), gnd (BJG93_26655). Alternatively: 6-Phospho-D-gluconate + NAD+ <=> D-Ribulose 5-phosphate + CO2 + NADH + H+ (R10221, EC 1.1.1.343). Catalysed by 6-phosphogluconate dehydrogenase: gndA, gnd.
4. D-Ribulose 5-phosphate <=> D-Xylulose 5-phosphate. Reaction R01529 (rpe), as in step 13 of module M00165.
5. From the product of step 3: D-Ribulose 5-phosphate <=> D-Ribose 5-phosphate. Reaction R01056 (rpiA), as in step 12 of module M00165.
6. D-Ribose 5-phosphate + D-Xylulose 5-phosphate <=> Sedoheptulose 7-phosphate + D-Glyceraldehyde 3-phosphate. Reaction R01641 (tkt, BJG93_28290, BJG93_28295), as in step 11 of module M00165.
7. Sedoheptulose 7-phosphate + D-Glyceraldehyde 3-phosphate <=> D-Erythrose 4-phosphate + D-Fructose 6-phosphate. Reaction R08575 (tal), as in step 9 of module M00165.
8. D-Erythrose 4-phosphate + D-Xylulose 5-phosphate <=> D-Fructose 6-phosphate + D-Glyceraldehyde 3-phosphate. Reaction R01067 (tkt, BJG93_28290, BJG93_28295), as in step 7 of module M00165.
9. D-Fructose 6-phosphate <=> alpha-D-Glucose 6-phosphate. alpha-D-Glucose 6-phosphate <=> D-Fructose 6-phosphate (R13199, EC 5.3.1.9). Catalysed by glucose-6-phosphate isomerase: pgi (BJG93_05260).
10. alpha-D-Glucose 6-phosphate <=> beta-D-Glucose 6-phosphate (R02739, EC 5.3.1.9). Catalysed by glucose-6-phosphate isomerase: pgi.

## Citrate cycle (TCA cycle, Krebs cycle) (module M00009, complete in this genome)
1. Acetyl-CoA + Oxaloacetate <=> Citrate. Citrate + CoA <=> Acetyl-CoA + H2O + Oxaloacetate (R00351, EC 2.3.3.1, 2.3.3.5). Catalysed by citrate synthase: BJG93_16390, gltA (BJG93_21045), gltA (BJG93_25910), BJG93_32190; 2-methylcitrate synthase: prpC (BJG93_18890), prpC (BJG93_21090).
2. Citrate => Isocitrate. Citrate <=> cis-Aconitate + H2O (R01325, EC 4.2.1.3). Catalysed by aconitate hydratase: acnA (BJG93_21105); aconitate hydratase 2 / 2-methylisocitrate dehydratase: acnB (BJG93_28590). Then: Isocitrate <=> cis-Aconitate + H2O (R01900, EC 4.2.1.3). Catalysed by aconitate hydratase: acnA; aconitate hydratase 2 / 2-methylisocitrate dehydratase: acnB. Alternatively: Citrate <=> Isocitrate (R01324, EC 4.2.1.3). Catalysed by aconitate hydratase: acnA; aconitate hydratase 2 / 2-methylisocitrate dehydratase: acnB.
3. Isocitrate => 2-Oxoglutarate. Isocitrate + NADP+ <=> Oxalosuccinate + NADPH + H+ (R01899, EC 1.1.1.42). Catalysed by isocitrate dehydrogenase: icd (BJG93_00095), BJG93_08480, BJG93_23040. Then: Oxalosuccinate <=> 2-Oxoglutarate + CO2 (R00268, EC 1.1.1.42). Catalysed by isocitrate dehydrogenase: icd, BJG93_08480, BJG93_23040. Alternatively: Isocitrate + NADP+ <=> 2-Oxoglutarate + CO2 + NADPH + H+ (R00267, EC 1.1.1.42). Catalysed by isocitrate dehydrogenase: icd, BJG93_08480, BJG93_23040.
4. 2-Oxoglutarate + Enzyme N6-(lipoyl)lysine => [Dihydrolipoyllysine-residue succinyltransferase] S-succinyldihydrolipoyllysine. 2-Oxoglutarate + Thiamin diphosphate <=> 3-Carboxy-1-hydroxypropyl-ThPP + CO2 (R00621, EC 1.2.4.2). Catalysed by 2-oxoglutarate dehydrogenase E1 component: BJG93_06805. Then: 3-Carboxy-1-hydroxypropyl-ThPP + Enzyme N6-(lipoyl)lysine <=> [Dihydrolipoyllysine-residue succinyltransferase] S-succinyldihydrolipoyllysine + Thiamin diphosphate (R03316, EC 1.2.4.2). Catalysed by 2-oxoglutarate dehydrogenase E1 component: BJG93_06805. Alternatively: 2-Oxoglutarate + Enzyme N6-(lipoyl)lysine <=> [Dihydrolipoyllysine-residue succinyltransferase] S-succinyldihydrolipoyllysine + CO2 (R01700, EC 1.2.4.2). Catalysed by 2-oxoglutarate dehydrogenase E1 component: BJG93_06805.
5. [Dihydrolipoyllysine-residue succinyltransferase] S-succinyldihydrolipoyllysine => Succinyl-CoA + Enzyme N6-(dihydrolipoyl)lysine. Succinyl-CoA + Enzyme N6-(dihydrolipoyl)lysine <=> CoA + [Dihydrolipoyllysine-residue succinyltransferase] S-succinyldihydrolipoyllysine (R02570, EC 2.3.1.61). Catalysed by 2-oxoglutarate dehydrogenase E2 component (dihydrolipoamide succinyltransferase): odhB (BJG93_06800).
6. Enzyme N6-(dihydrolipoyl)lysine => Enzyme N6-(lipoyl)lysine. Enzyme N6-(dihydrolipoyl)lysine + NAD+ <=> Enzyme N6-(lipoyl)lysine + NADH + H+ (R07618, EC 1.8.1.4). Catalysed by dihydrolipoyl dehydrogenase: lpdA (BJG93_02880), lpdA (BJG93_06795).
7. Succinyl-CoA <=> Succinate. ATP + Succinate + CoA <=> ADP + Orthophosphate + Succinyl-CoA (R00405, EC 6.2.1.5). Catalysed by succinyl-CoA synthetase alpha subunit: sucD (BJG93_15860); succinyl-CoA synthetase beta subunit: sucC (BJG93_15855).
8. Succinate <=> Fumarate. Quinone + Succinate <=> Hydroquinone + Fumarate (R02164, EC 1.3.5.1). Catalysed by succinate dehydrogenase flavoprotein subunit: sdhA (BJG93_21060); succinate dehydrogenase iron-sulfur subunit: BJG93_21055, BJG93_30910; succinate dehydrogenase cytochrome b subunit: sdhC (BJG93_21070); succinate dehydrogenase membrane anchor subunit: sdhD (BJG93_21065).
9. Fumarate <=> (S)-Malate. (S)-Malate <=> Fumarate + H2O (R01082, EC 4.2.1.2). Catalysed by fumarate hydratase, class I: BJG93_07525; fumarate hydratase, class II: fumC (BJG93_01440).
10. (S)-Malate <=> Oxaloacetate. (S)-Malate + NAD+ <=> Oxaloacetate + NADH + H+ (R00342, EC 1.1.1.37). Catalysed by malate dehydrogenase: BJG93_21080.

## Methylcitrate cycle (module M00982, complete in this genome)
1. Oxaloacetate + Propanoyl-CoA <=> 2-Methylcitrate. 2-Methylcitrate + CoA <=> Propanoyl-CoA + Oxaloacetate + H2O (R00931, EC 2.3.3.5). Catalysed by 2-methylcitrate synthase: prpC.
2. 2-Methylcitrate => 2-Methyl-trans-aconitate. 2-Methylcitrate <=> 2-Methyl-trans-aconitate + H2O (R11263, EC 4.2.1.117). Catalysed by 2-methylcitrate dehydratase (2-methyl-trans-aconitate forming): acnD (BJG93_18885).
3. 2-Methyl-trans-aconitate <=> (Z)-But-2-ene-1,2,3-tricarboxylate (R11264, EC 5.3.3.-). Catalysed by 2-methylaconitate isomerase: prpF (BJG93_18880).
- Alternative to steps 2-3: 2-Methylcitrate => (Z)-But-2-ene-1,2,3-tricarboxylate. 2-Methylcitrate <=> (Z)-But-2-ene-1,2,3-tricarboxylate + H2O (R04424, EC 4.2.1.79). Catalysed by 2-methylcitrate dehydratase: BJG93_21100.
4. (Z)-But-2-ene-1,2,3-tricarboxylate <=> (2S,3R)-3-Hydroxybutane-1,2,3-tricarboxylate. (2S,3R)-3-Hydroxybutane-1,2,3-tricarboxylate <=> (Z)-But-2-ene-1,2,3-tricarboxylate + H2O (R04425, EC 4.2.1.99). Catalysed by aconitate hydratase 2 / 2-methylisocitrate dehydratase: acnB; aconitate hydratase A / 2-methylisocitrate dehydratase: acnA.
5. (2S,3R)-3-Hydroxybutane-1,2,3-tricarboxylate <=> Succinate. (2S,3R)-3-Hydroxybutane-1,2,3-tricarboxylate <=> Pyruvate + Succinate (R00409, EC 4.1.3.30). Catalysed by isocitrate/methylisocitrate lyase: aceA (BJG93_03435).
6. Succinate <=> Fumarate. Reaction R02164 (sdhA, BJG93_21055, BJG93_30910, sdhC, sdhD), as in step 8 of module M00009.
7. Fumarate <=> (S)-Malate. Reaction R01082 (BJG93_07525, fumC), as in step 9 of module M00009.
8. (S)-Malate <=> Oxaloacetate. Reaction R00342 (BJG93_21080), as in step 10 of module M00009.

## Glycolysis, core module involving three-carbon compounds (module M00002, complete in this genome)
1. Glycerone phosphate <=> D-Glyceraldehyde 3-phosphate. Reaction R01015 (tpiA), as in step 4 of module M00165.
2. D-Glyceraldehyde 3-phosphate <=> 3-Phospho-D-glyceroyl phosphate. Reaction R01061 (gap), as in step 3 of module M00165.
3. 3-Phospho-D-glyceroyl phosphate <=> 3-Phospho-D-glycerate. Reaction R01512 (BJG93_15935), as in step 2 of module M00165.
4. 3-Phospho-D-glycerate <=> 2-Phospho-D-glycerate. 2-Phospho-D-glycerate <=> 3-Phospho-D-glycerate (R01518, EC 5.4.2.11). Catalysed by 2,3-bisphosphoglycerate-dependent phosphoglycerate mutase: gpmA (BJG93_11305); 2,3-bisphosphoglycerate-dependent phosphoglycerate mutase: BJG93_15570.
5. 2-Phospho-D-glycerate <=> Phosphoenolpyruvate. 2-Phospho-D-glycerate <=> Phosphoenolpyruvate + H2O (R00658, EC 4.2.1.11). Catalysed by enolase 1/2/3: eno (BJG93_03035).
6. Phosphoenolpyruvate => Pyruvate. ATP + Pyruvate <=> ADP + Phosphoenolpyruvate (R00200, EC 2.7.1.40). Catalysed by pyruvate kinase: pyk (BJG93_15940).

## Glyoxylate cycle (module M00012, complete in this genome)
1. Acetyl-CoA + Oxaloacetate <=> Citrate. Reaction R00351 (BJG93_16390, gltA, BJG93_32190, prpC), as in step 1 of module M00009.
2. Citrate => cis-Aconitate. Reaction R01325 (acnA, acnB), as in step 2 of module M00009.
3. cis-Aconitate => Isocitrate. Reaction R01900 (acnA, acnB), as in step 2 of module M00009.
4. Isocitrate => Glyoxylate. Isocitrate <=> Succinate + Glyoxylate (R00479, EC 4.1.3.1). Catalysed by isocitrate/methylisocitrate lyase: aceA.
5. Acetyl-CoA + Glyoxylate <=> (S)-Malate. (S)-Malate + CoA <=> Acetyl-CoA + H2O + Glyoxylate (R00472, EC 2.3.3.9). Catalysed by malate synthase: aceB (BJG93_03415), BJG93_04940.
6. (S)-Malate <=> Oxaloacetate. Reaction R00342 (BJG93_21080), as in step 10 of module M00009.

## Entner-Doudoroff pathway, glucose-6P => glyceraldehyde-3P + pyruvate (module M00008, complete in this genome)
1. beta-D-Glucose 6-phosphate => D-Glucono-1,5-lactone 6-phosphate. Reaction R02736 (zwf), as in step 1 of module M00004.
2. D-Glucono-1,5-lactone 6-phosphate => 6-Phospho-D-gluconate. Reaction R02035 (pgl, BJG93_08370, BJG93_19235, BJG93_20040), as in step 2 of module M00004.
3. 6-Phospho-D-gluconate => 2-Dehydro-3-deoxy-6-phospho-D-gluconate. 6-Phospho-D-gluconate <=> 2-Dehydro-3-deoxy-6-phospho-D-gluconate + H2O (R02036, EC 4.2.1.12). Catalysed by phosphogluconate dehydratase: edd (BJG93_15460).
4. 2-Dehydro-3-deoxy-6-phospho-D-gluconate <=> D-Glyceraldehyde 3-phosphate + Pyruvate (R05605, EC 4.1.2.14). Catalysed by 2-dehydro-3-deoxyphosphogluconate aldolase / (4S)-4-hydroxy-2-oxoglutarate aldolase: eda (BJG93_15465).

## Glycine cleavage system (module M00621, complete in this genome)
1. Glycine + Lipoylprotein <=> [Protein]-S8-aminomethyldihydrolipoyllysine + CO2 (R03425, EC 1.4.4.2). Catalysed by glycine cleavage system P protein (glycine dehydrogenase): gcvP (BJG93_13070).
2. [Protein]-S8-aminomethyldihydrolipoyllysine + Tetrahydrofolate <=> Dihydrolipoylprotein + 5,10-Methylenetetrahydrofolate + Ammonia (R04125, EC 2.1.2.10). Catalysed by glycine cleavage system T protein (aminomethyltransferase): gcvT (BJG93_13080).
3. Dihydrolipoylprotein => Lipoylprotein. Dihydrolipoylprotein + NAD+ <=> Lipoylprotein + NADH + H+ (R03815, EC 1.8.1.4). Catalysed by dihydrolipoyl dehydrogenase: lpdA.
4. From the substrate of step 2: Glycine + Tetrahydrofolate => Ammonia + 5,10-Methylenetetrahydrofolate. Glycine + Tetrahydrofolate + NAD+ <=> 5,10-Methylenetetrahydrofolate + Ammonia + CO2 + NADH + H+ (R01221, EC 1.4.1.27). Catalysed by glycine cleavage system P protein (glycine dehydrogenase): gcvP; dihydrolipoyl dehydrogenase: lpdA; glycine cleavage system T protein (aminomethyltransferase): gcvT; glycine cleavage system H protein: gcvH (BJG93_13075).

## Serine biosynthesis, glycerate-3P => serine (module M00020, complete in this genome)
1. 3-Phospho-D-glycerate => 3-Phosphonooxypyruvate. 3-Phospho-D-glycerate + NAD+ <=> 3-Phosphonooxypyruvate + NADH + H+ (R01513, EC 1.1.1.95). Catalysed by D-3-phosphoglycerate dehydrogenase / 2-oxoglutarate reductase: BJG93_12440.
2. 3-Phosphonooxypyruvate => O-Phospho-L-serine. O-Phospho-L-serine + 2-Oxoglutarate <=> 3-Phosphonooxypyruvate + L-Glutamate (R04173, EC 2.6.1.52). Catalysed by phosphoserine aminotransferase: serC (BJG93_01155), serC (BJG93_24160).
3. O-Phospho-L-serine => L-Serine. O-Phospho-L-serine + H2O <=> L-Serine + Orthophosphate (R00582, EC 3.1.3.3). Catalysed by phosphoserine phosphatase: serB (BJG93_05720).

## Phosphate acetyltransferase-acetate kinase pathway, acetyl-CoA => acetate (module M00579, complete in this genome)
1. Acetyl-CoA <=> Acetyl phosphate. Acetyl-CoA + Orthophosphate <=> CoA + Acetyl phosphate (R00230, EC 2.3.1.8). Catalysed by phosphate acetyltransferase: BJG93_19715.
2. Acetyl phosphate <=> Acetate. ATP + Acetate <=> ADP + Acetyl phosphate (R00315, EC 2.7.2.1). Catalysed by acetate kinase: BJG93_19710, BJG93_26670.

## Glycolysis (Embden-Meyerhof pathway), glucose => pyruvate (module M00001, partly present)
1. alpha-D-Glucose => alpha-D-Glucose 6-phosphate. ATP + alpha-D-Glucose <=> ADP + alpha-D-Glucose 6-phosphate (R01786, EC 2.7.1.2). Catalysed by glucokinase: BJG93_09030. Alternatively: Polyphosphate + alpha-D-Glucose <=> Polyphosphate + alpha-D-Glucose 6-phosphate (R02189, EC 2.7.1.63). Catalysed by polyphosphate glucokinase: BJG93_21960.
2. alpha-D-Glucose 6-phosphate <=> D-Fructose 6-phosphate. Reaction R13199 (pgi), as in step 9 of module M00004.
3. D-Fructose 6-phosphate => D-Fructose 1,6-bisphosphate. Reaction R00756 or R05805. No gene is listed for this step.
4. D-Fructose 1,6-bisphosphate <=> Glycerone phosphate + D-Glyceraldehyde 3-phosphate. Reaction R01068 (BJG93_26630, fba), as in step 5 of module M00165.
5. Glycerone phosphate <=> D-Glyceraldehyde 3-phosphate. Reaction R01015 (tpiA), as in step 4 of module M00165.
6. D-Glyceraldehyde 3-phosphate <=> 3-Phospho-D-glyceroyl phosphate. Reaction R01061 (gap), as in step 3 of module M00165.
7. 3-Phospho-D-glyceroyl phosphate <=> 3-Phospho-D-glycerate. Reaction R01512 (BJG93_15935), as in step 2 of module M00165.
8. 3-Phospho-D-glycerate <=> 2-Phospho-D-glycerate. Reaction R01518 (gpmA, BJG93_15570), as in step 4 of module M00002.
9. 2-Phospho-D-glycerate <=> Phosphoenolpyruvate. Reaction R00658 (eno), as in step 5 of module M00002.
10. Phosphoenolpyruvate => Pyruvate. Reaction R00200 (pyk), as in step 6 of module M00002.

## Photorespiration (module M00532, partly present)
1. D-Ribulose 1,5-bisphosphate => 2-Phosphoglycolate + 3-Phospho-D-glycerate. D-Ribulose 1,5-bisphosphate + Oxygen <=> 3-Phospho-D-glycerate + 2-Phosphoglycolate (R03140, EC 4.1.1.39). Catalysed by ribulose-bisphosphate carboxylase large chain: BJG93_19470; ribulose-bisphosphate carboxylase small chain: BJG93_19465.
2. 2-Phosphoglycolate => Glycolate. Reaction R01334. No gene is listed for this step.
3. Glycolate + Oxygen => Glyoxylate + Hydrogen peroxide. Reaction R00475. No gene is listed for this step.
4. Hydrogen peroxide => Oxygen. 2 Hydrogen peroxide <=> Oxygen + 2 H2O (R00009, EC 1.11.1.6). Catalysed by catalase: BJG93_10490.
5. From the product of step 3: Glyoxylate + L-Glutamate => 2-Oxoglutarate + Glycine. Glycine + 2-Oxoglutarate <=> Glyoxylate + L-Glutamate (R00372, EC 2.6.1.44). Catalysed by alanine-glyoxylate transaminase / serine-glyoxylate transaminase / serine-pyruvate transaminase: BJG93_10130, BJG93_21300.
- Alternative to step 5: Glyoxylate => Glycine. L-Alanine + Glyoxylate <=> Pyruvate + Glycine (R00369, EC 2.6.1.44). Catalysed by alanine-glyoxylate transaminase / serine-glyoxylate transaminase / serine-pyruvate transaminase: BJG93_10130, BJG93_21300.
6. Glycine => L-Serine. 5,10-Methylenetetrahydrofolate + Glycine + H2O <=> Tetrahydrofolate + L-Serine (R00945, EC 2.1.2.1). Catalysed by glycine hydroxymethyltransferase: BJG93_10245, BJG93_26830.
7. L-Serine + Glyoxylate <=> Hydroxypyruvate + Glycine (R00588, EC 2.6.1.45). Catalysed by alanine-glyoxylate transaminase / serine-glyoxylate transaminase / serine-pyruvate transaminase: BJG93_10130, BJG93_21300.
8. Hydroxypyruvate => D-Glycerate. Reaction R01388 or R01392. No gene is listed for this step.
9. D-Glycerate => 3-Phospho-D-glycerate. Reaction R01514. No gene is listed for this step.
10. From the product of step 7: Glycine => Ammonia. Reaction R01221 (gcvP, lpdA, gcvT, gcvH), as in step 4 of module M00621.

## C4-dicarboxylic acid cycle, NADP - malic enzyme type (module M00172, partly present)
1. Phosphoenolpyruvate => Oxaloacetate. Orthophosphate + Oxaloacetate <=> H2O + Phosphoenolpyruvate + CO2 (R00345, EC 4.1.1.31). Catalysed by phosphoenolpyruvate carboxylase: ppc (BJG93_08870).
2. Oxaloacetate <=> (S)-Malate. Reaction R00343. No gene is listed for this step.
3. (S)-Malate <=> Pyruvate + CO2. (S)-Malate + NADP+ <=> Pyruvate + CO2 + NADPH + H+ (R00216, EC 1.1.1.40). Catalysed by malate dehydrogenase (oxaloacetate-decarboxylating)(NADP+): BJG93_13820, BJG93_15345.
4. Pyruvate => Phosphoenolpyruvate. Reaction R00206. No gene is listed for this step.

## Further reactions
- Acetyl-CoA => Malonyl-CoA. ATP + Acetyl-CoA + HCO3- <=> ADP + Orthophosphate + Malonyl-CoA (R00742, EC 6.4.1.2). Catalysed by acetyl-CoA carboxylase, biotin carboxylase subunit: accC (BJG93_15220); acetyl-CoA carboxylase carboxyl transferase subunit alpha: BJG93_03290; acetyl-CoA carboxylase carboxyl transferase subunit beta: accD (BJG93_20985); acetyl-CoA carboxylase biotin carboxyl carrier protein: accB (BJG93_15225).
- 3-Methylfumaryl-CoA => (3S)-Citramalyl-CoA. 3-Methylfumaryl-CoA + H2O <=> (3S)-Citramalyl-CoA (R09282, EC 4.2.1.153). Catalysed by 3-methylfumaryl-CoA hydratase: BJG93_20460, BJG93_29320.
- Crotonoyl-CoA <=> (S)-3-Hydroxybutanoyl-CoA. (S)-3-Hydroxybutanoyl-CoA <=> Crotonoyl-CoA + H2O (R03026, EC 4.2.1.150). Catalysed by short-chain-enoyl-CoA hydratase: BJG93_21405.
- (S)-3-Hydroxybutanoyl-CoA <=> Acetoacetyl-CoA. (S)-3-Hydroxybutanoyl-CoA + NAD+ <=> Acetoacetyl-CoA + NADH + H+ (R01975, EC 1.1.1.35). Catalysed by 3-hydroxyacyl-CoA dehydrogenase: BJG93_02435, BJG93_05210, BJG93_10745, BJG93_33995.
- Acetoacetyl-CoA <=> Acetyl-CoA. 2 Acetyl-CoA <=> CoA + Acetoacetyl-CoA (R00238, EC 2.3.1.9). Catalysed by acetyl-CoA C-acetyltransferase: BJG93_05205, BJG93_05735, BJG93_05765, BJG93_06730, BJG93_11605, BJG93_29030, BJG93_29345, BJG93_32470, BJG93_33695, BJG93_34005.
- Pyruvate => Phosphoenolpyruvate. ATP + Pyruvate + H2O <=> AMP + Phosphoenolpyruvate + Orthophosphate (R00199, EC 2.7.9.2). Catalysed by pyruvate, water dikinase: ppsA (BJG93_03665).
- Acetoacetyl-CoA <=> (R)-3-Hydroxybutanoyl-CoA. (R)-3-Hydroxybutanoyl-CoA + NADP+ <=> Acetoacetyl-CoA + NADPH + H+ (R01977, EC 1.1.1.36). Catalysed by acetoacetyl-CoA reductase: BJG93_05760, BJG93_19120, phbB (BJG93_28280).
- (R)-3-Hydroxybutanoyl-CoA <=> Crotonoyl-CoA. (R)-3-Hydroxybutanoyl-CoA <=> Crotonoyl-CoA + H2O (R03027, EC 4.2.1.55). Catalysed by 3-hydroxybutyryl-CoA dehydratase: BJG93_18255.
- CO2 <=> Formylmethanofuran. Formylmethanofuran + 2 Oxidized ferredoxin + H2O <=> Methanofuran + 2 Reduced ferredoxin + CO2 + 2 H+ (R03015, EC 1.2.7.12). Catalysed by formylmethanofuran dehydrogenase subunit A: BJG93_19515; formylmethanofuran dehydrogenase subunit B: BJG93_19510; formylmethanofuran dehydrogenase subunit C: BJG93_19525.
- Formylmethanofuran => 5-Formyl-5,6,7,8-tetrahydromethanopterin. Formylmethanofuran + 5,6,7,8-Tetrahydromethanopterin <=> Methanofuran + 5-Formyl-5,6,7,8-tetrahydromethanopterin (R03390, EC 2.3.1.101). Catalysed by formylmethanofuran--tetrahydromethanopterin N-formyltransferase: fhcD (BJG93_19520).
- 5-Formyl-5,6,7,8-tetrahydromethanopterin <=> 5,10-Methenyltetrahydromethanopterin. 5,10-Methenyltetrahydromethanopterin + H2O <=> 5-Formyl-5,6,7,8-tetrahydromethanopterin + H+ (R03464, EC 3.5.4.27). Catalysed by methenyltetrahydromethanopterin cyclohydrolase: mch (BJG93_19395).
- 5,10-Methylenetetrahydromethanopterin => 5-Methyl-5,6,7,8-tetrahydromethanopterin. 5,10-Methylenetetrahydromethanopterin + Reduced coenzyme F420 <=> 5-Methyl-5,6,7,8-tetrahydromethanopterin + Coenzyme F420 (R04464, EC 1.5.98.2). Catalysed by 5,10-methylenetetrahydromethanopterin reductase: BJG93_33595.
- Acetate => Acetyl-CoA. ATP + Acetate + CoA <=> AMP + Diphosphate + Acetyl-CoA (R00235, EC 6.2.1.1). Catalysed by acetyl-CoA synthetase: acs (BJG93_07510), BJG93_25740, BJG93_32490, BJG93_33350.
- 10-Formyltetrahydrofolate => 5,10-Methenyltetrahydrofolate. 5,10-Methenyltetrahydrofolate + H2O <=> 10-Formyltetrahydrofolate + H+ (R01655, EC 3.5.4.9). Catalysed by methylenetetrahydrofolate dehydrogenase (NADP+) / methenyltetrahydrofolate cyclohydrolase: folD (BJG93_02855).
- 5,10-Methenyltetrahydrofolate => 5,10-Methylenetetrahydrofolate. 5,10-Methylenetetrahydrofolate + NADP+ <=> 5,10-Methenyltetrahydrofolate + NADPH (R01220, EC 1.5.1.5). Catalysed by methylenetetrahydrofolate dehydrogenase (NADP+) / methenyltetrahydrofolate cyclohydrolase: folD.
- 5,10-Methylenetetrahydrofolate => 5-Methyltetrahydrofolate. 5-Methyltetrahydrofolate + NAD+ <=> 5,10-Methylenetetrahydrofolate + NADH + H+ (R07168, EC 1.5.1.54). Catalysed by methylenetetrahydrofolate reductase (NADH): metF (BJG93_13570).
- Fumarate <=> Succinate. Fumarate + Coenzyme M + Coenzyme B <=> Succinate + Coenzyme M 7-mercaptoheptanoylthreonine-phosphate heterodisulfide (R10660, EC 1.3.4.1). Catalysed by fumarate reductase (CoM/CoB) subunit A: BJG93_06520.
- Propanoyl-CoA => Propenoyl-CoA. Electron-transferring flavoprotein + Propanoyl-CoA <=> Reduced electron-transferring flavoprotein + Propenoyl-CoA (R04432, EC 1.3.8.1). Catalysed by butyryl-CoA dehydrogenase: BJG93_11615.
- 3-Oxopropanoate => Acetyl-CoA. 3-Oxopropanoate + CoA + NAD+ <=> Acetyl-CoA + CO2 + NADH + H+ (R00705, EC 1.2.1.18, 1.2.1.27). Catalysed by malonate-semialdehyde dehydrogenase (acetylating) / methylmalonate-semialdehyde dehydrogenase: BJG93_08165, BJG93_12890, BJG93_25745.
- 3-Oxopropanoate => Acetyl-CoA. 3-Oxopropanoate + CoA + NADP+ <=> Acetyl-CoA + CO2 + NADPH + H+ (R00706, EC 1.2.1.18). Catalysed by malonate-semialdehyde dehydrogenase (acetylating) / methylmalonate-semialdehyde dehydrogenase: BJG93_08165, BJG93_12890, BJG93_25745.
- 2-Dehydro-3-deoxy-D-gluconate => 2-Dehydro-3-deoxy-6-phospho-D-gluconate. ATP + 2-Dehydro-3-deoxy-D-gluconate <=> ADP + 2-Dehydro-3-deoxy-6-phospho-D-gluconate (R01541, EC 2.7.1.45). Catalysed by 2-dehydro-3-deoxygluconokinase: BJG93_03980, BJG93_05740.
- Glycerone => Glycerone phosphate. ATP + Glycerone <=> ADP + Glycerone phosphate (R01011, EC 2.7.1.29). Catalysed by triose/dihydroxyacetone kinase / FAD-AMP lyase (cyclizing): dhaK (BJG93_20355).
- L-Serine => O-Acetyl-L-serine. L-Serine + Acetyl-CoA <=> O-Acetyl-L-serine + CoA (R00586, EC 2.3.1.30). Catalysed by serine O-acetyltransferase: cysE (BJG93_03255), BJG93_23230.
- D-Ribose 5-phosphate <=> 5-Phospho-alpha-D-ribose 1-diphosphate. ATP + D-Ribose 5-phosphate <=> AMP + 5-Phospho-alpha-D-ribose 1-diphosphate (R01049, EC 2.7.6.1). Catalysed by ribose-phosphate pyrophosphokinase: BJG93_11065.
- 2-Oxoglutarate <=> L-Glutamate. L-Glutamate + NADP+ + H2O <=> 2-Oxoglutarate + Ammonia + NADPH + H+ (R00248, EC 1.4.1.3). Catalysed by glutamate dehydrogenase (NAD(P)+): BJG93_15490.
- Pyruvate => Acetyl-CoA. Pyruvate + CoA + NAD+ <=> Acetyl-CoA + CO2 + NADH + H+ (R00209, EC 1.2.1.104). Catalysed by pyruvate dehydrogenase E1 component: aceE (BJG93_02870); dihydrolipoyl dehydrogenase: lpdA; pyruvate dehydrogenase E2 component (dihydrolipoyllysine-residue acetyltransferase): aceF (BJG93_02875), BJG93_29240.
- Succinate semialdehyde <=> 4-Hydroxybutanoic acid. 4-Hydroxybutanoic acid + NAD+ <=> Succinate semialdehyde + NADH + H+ (R01644, EC 1.1.1.61). Catalysed by 4-hydroxybutyrate dehydrogenase: BJG93_02060.
- Crotonoyl-CoA => Butanoyl-CoA. Butanoyl-CoA + NAD+ <=> Crotonoyl-CoA + NADH + H+ (R01171, EC 1.3.1.44). Catalysed by enoyl-[acyl-carrier protein] reductase / trans-2-enoyl-CoA reductase (NAD+): BJG93_04860.
- Butanoyl-CoA => Crotonoyl-CoA. Butanoyl-CoA + FAD <=> FADH2 + Crotonoyl-CoA (R01175, EC 1.3.8.1). Catalysed by butyryl-CoA dehydrogenase: BJG93_11615.
- (S)-3-Hydroxybutanoyl-CoA <=> Acetoacetyl-CoA. (S)-3-Hydroxybutanoyl-CoA + NADP+ <=> Acetoacetyl-CoA + NADPH + H+ (R01976, EC 1.1.1.157). Catalysed by 3-hydroxybutyryl-CoA dehydrogenase: BJG93_07735, BJG93_21140.
- 2-Oxoglutarate => Succinyl-CoA. 2-Oxoglutarate + CoA + NAD+ <=> Succinyl-CoA + CO2 + NADH + H+ (R08549, EC 1.2.1.105). Catalysed by 2-oxoglutarate dehydrogenase E1 component: BJG93_06805; dihydrolipoyl dehydrogenase: lpdA; 2-oxoglutarate dehydrogenase E2 component (dihydrolipoamide succinyltransferase): odhB.
- alpha-D-Glucose 6-phosphate <=> beta-D-Fructose 6-phosphate (R02740, EC 5.3.1.9). Catalysed by glucose-6-phosphate isomerase: pgi.
- L-Serine => Ammonia + Pyruvate. L-Serine <=> Pyruvate + Ammonia (R00220, EC 4.3.1.17, 4.3.1.19). Catalysed by L-serine dehydratase: BJG93_13060, BJG93_26875; threonine dehydratase: BJG93_05650, ilvA (BJG93_10825), eutB (BJG93_22445).
- Formylmethanofuran => Formate. Formylmethanofuran + H2O <=> Formate + Methanofuran (R08060, EC 1.2.7.12). Catalysed by formylmethanofuran dehydrogenase subunit A: BJG93_19515; formylmethanofuran dehydrogenase subunit B: BJG93_19510; formylmethanofuran dehydrogenase subunit C: BJG93_19525.
- Formate => CO2. Formate + NAD+ <=> H+ + CO2 + NADH (R00519, EC 1.17.1.9). Catalysed by formate dehydrogenase major subunit: fdhF (BJG93_01100), fdnG (BJG93_20325); formate dehydrogenase iron-sulfur subunit: BJG93_01105, fdxH (BJG93_20320); formate dehydrogenase subunit delta: BJG93_01095; formate dehydrogenase subunit gamma: BJG93_01110, BJG93_20315.
- 5,10-Methylenetetrahydromethanopterin => 5,10-Methenyltetrahydromethanopterin. 5,10-Methylenetetrahydromethanopterin + NADP+ <=> 5,10-Methenyltetrahydromethanopterin + NADPH (R08059, EC 1.5.1.-). Catalysed by methylene-tetrahydromethanopterin dehydrogenase: BJG93_19385.
- D-Gluconic acid => 6-Phospho-D-gluconate. ATP + D-Gluconic acid <=> ADP + 6-Phospho-D-gluconate (R01737, EC 2.7.1.12). Catalysed by gluconokinase: BJG93_15475.
- Formaldehyde => Formate. S-Formylglutathione + H2O <=> Formate + Glutathione (R00527, EC 3.1.2.12). Catalysed by S-formylglutathione hydrolase: fghA (BJG93_16060).
- Formaldehyde => Formate. Formaldehyde + NAD+ + H2O <=> Formate + NADH + H+ (R00604, EC 1.2.1.46). Catalysed by glutathione-independent formaldehyde dehydrogenase: fdhA (BJG93_26840).
- Formaldehyde => Formate. S-(Hydroxymethyl)glutathione + NAD+ <=> S-Formylglutathione + NADH + H+ (R06983, EC 1.1.1.284). Catalysed by S-(hydroxymethyl)glutathione dehydrogenase / alcohol dehydrogenase: BJG93_16055.
- Formaldehyde => 5,10-Methylenetetrahydromethanopterin. 5,6,7,8-Tetrahydromethanopterin + Formaldehyde <=> 5,10-Methylenetetrahydromethanopterin + H2O (R08058, EC 4.2.1.147). Catalysed by 5,6,7,8-tetrahydromethanopterin hydro-lyase: fae (BJG93_19410).
- Formamide => Formate + Ammonia. Formamide + H2O <=> Formate + Ammonia (R00524, EC 3.5.1.49). Catalysed by formamidase: BJG93_05440, BJG93_20100.
- Links beta-D-Glucose and D-Glucono-1,5-lactone. beta-D-Glucose + NAD+ <=> D-Glucono-1,5-lactone + NADH + H+ (R01520, EC 1.1.1.47). Catalysed by glucose 1-dehydrogenase: BJG93_22770.
- D-Glucono-1,5-lactone => D-Gluconic acid. D-Glucono-1,5-lactone + H2O <=> D-Gluconic acid (R01519, EC 3.1.1.17). Catalysed by gluconolactonase: BJG93_23185, BJG93_30060.
- Links beta-D-Glucose and D-Glucono-1,5-lactone. beta-D-Glucose + NADP+ <=> D-Glucono-1,5-lactone + NADPH + H+ (R01521, EC 1.1.1.47). Catalysed by glucose 1-dehydrogenase: BJG93_22770.

## Modules complete in this genome
- Serine biosynthesis, glycerate-3P => serine (M00020)
- Citrate cycle, first carbon oxidation, oxaloacetate => 2-oxoglutarate (M00010)
- Citrate cycle, second carbon oxidation, 2-oxoglutarate => oxaloacetate (M00011)
- Glyoxylate cycle (M00012)
- Glycolysis, core module involving three-carbon compounds (M00002)
- Pentose phosphate pathway (Pentose phosphate cycle) (M00004)
- PRPP biosynthesis, ribose-5P => PRPP (M00005)
- Pentose phosphate pathway, oxidative phase, glucose-6P => ribulose-5P (M00006)
- Pentose phosphate pathway, non-oxidative phase, fructose-6P => ribose-5P (M00007)
- Entner-Doudoroff pathway, glucose-6P => glyceraldehyde-3P + pyruvate (M00008)
- Citrate cycle (TCA cycle, Krebs cycle) (M00009)
- Glycine cleavage system (M00621)
- Phosphate acetyltransferase-acetate kinase pathway, acetyl-CoA => acetate (M00579)
- CAM (Crassulacean acid metabolism), dark (M00168)
- Pyruvate oxidation, pyruvate => acetyl-CoA (M00307)
- Reductive pentose phosphate cycle (Calvin cycle) (M00165)
- Methylcitrate cycle (M00982)
